Glycerophospholipid metabolism in Enterobacter sp. (strain 638)
Subsystem of Path2Models BMID000000141544, a genome-scale metabolic model of Enterobacter sp. (strain 638). It holds 32 reactions and 30 genes.
The model assigns no subsystems; reactions are grouped by the KEGG pathway of their KEGG reaction, so a group may be only a fragment of its pathway. Arrows are two-way because the pipeline did not curate directions.

1. CDP-diacylglycerol:L-serine 3-phosphatidyltransferase, EC 2.7.8.8
   H(+) + CMP + 3-sn-phosphatidyl-L-serine <-> a CDP-diacylglycerol + L-serine  (intracellular)
   Genes: Ent638_3070
   KEGG R01800

2. CTP:phosphatidate cytidyltransferase, EC 2.7.7.41
   H(+) + diphosphate(3-) + a CDP-diacylglycerol <-> H(+) + a 1,2-diacylglycerol-3-phosphate + CTP(3-)  (intracellular)
   Genes: Ent638_0713 or MetaCyc_GJC8_248_MONOMER
   KEGG R01799

3. acyl-CoA:1-acyl-sn-glycerol-3-phosphate 2-O-acyltransferase, EC 2.3.1.51
   a 1,2-diacylglycerol-3-phosphate + CoA <-> 1-acyl-sn-glycerol 3-phosphate + acyl-CoA  (intracellular)
   Genes: Ent638_3426
   KEGG R02241

4. acyl-CoA:sn-glycerol-3-phosphate 1-O-acyltransferase, EC 2.3.1.15
   CoA + 1-acyl-sn-glycerol 3-phosphate <-> acyl-CoA + sn-glycerol 3-phosphate(2-)  (intracellular)
   Genes: Ent638_0245 or Ent638_1605 or Ent638_3462 or MetaCyc_GJC8_44_MONOMER or MetaCyc_GJC8_762_MONOMER
   KEGG R00851

5. sn-Glycero-3-phosphoethanolamine glycerophosphohydrolase, EC 3.1.4.2, 3.1.4.46
   H2O + sn-glycero-3-phosphoethanolamine zwitterion <-> H(+) + ethanolamine + sn-glycerol 3-phosphate(2-)  (intracellular)
   Genes: Ent638_3852
   KEGG R01470

6. L-1-phosphatidylethanolamine:L-serine phosphatidyltransferase, EC 2.7.8.29
   ethanolamine + 3-sn-phosphatidyl-L-serine <-> sn-glycero-3-phosphoethanolamine zwitterion + L-serine  (intracellular)
   Genes: Ent638_0346
   KEGG R07376

7. Phosphatidylethanolamine 2-acylhydrolase, EC 3.1.1.4
   H2O + sn-glycero-3-phosphoethanolamine zwitterion <-> H(+) + fatty acid anion + 1-acyl-sn-glycero-3-phosphoethanolamine  (intracellular)
   Genes: Ent638_3975
   KEGG R02053

8. Phosphatidylcholine 1-acylhydrolase, EC 3.1.1.32
   H(+) + 2-acylglycerophosphocholine + fatty acid anion <-> H(+) + a 1,2-diacyl-sn-glycero-3-phosphocholine + H2O  (intracellular)
   Genes: Ent638_3975
   KEGG R01314, R01316

9. Phosphatidylcholine 2-acylhydrolase, EC 3.1.1.4
   H(+) + fatty acid anion + 1-acylglycerophosphocholine <-> H(+) + a 1,2-diacyl-sn-glycero-3-phosphocholine + H2O  (intracellular)
   Genes: Ent638_3975
   KEGG R01313, R01315

10. CDP-choline:1,2-diacyl-sn-glycerol cholinephosphotransferase, EC 2.7.8.2
   H(+) + a 1,2-diacyl-sn-glycero-3-phosphocholine + CMP <-> CDP-choline(1-) + 1,2-diacyl-sn-glycerol  (intracellular)
   KEGG R01321

11. ATP:1,2-diacylglycerol 3-phosphotransferase, EC 2.7.1.107
   H(+) + a 1,2-diacylglycerol-3-phosphate + ADP <-> ATP + 1,2-diacyl-sn-glycerol  (intracellular)
   Genes: Ent638_0246 or MetaCyc_GJC8_881_MONOMER
   KEGG R02240

12. 1,2-diacyl-sn-glycerol 3-phosphate phosphohydrolase, EC 3.1.3.4, 3.1.3.81
   1,2-diacyl-sn-glycerol + phosphate <-> a 1,2-diacylglycerol-3-phosphate + H2O  (intracellular)
   Genes: Ent638_0246
   KEGG R02239

13. CDP-diacylglycerol phosphatidylhydrolase, EC 3.6.1.26
   H2O + a CDP-diacylglycerol <-> 2 H(+) + a 1,2-diacylglycerol-3-phosphate + CMP  (intracellular)
   Genes: Ent638_4054
   KEGG R01797

14. CTP:1,2-diacyl-sn-glycerol 3-phosphotransferase, EC 2.7.1.174
   H(+) + a 1,2-diacylglycerol-3-phosphate + CDP <-> 1,2-diacyl-sn-glycerol + CTP(3-)  (intracellular)
   Genes: Ent638_0246
   KEGG R09944

15. CTP:choline-phosphate cytidylyltransferase, EC 2.7.7.15
   H(+) + choline phosphate + CTP(3-) <-> H(+) + diphosphate(3-) + CDP-choline(1-)  (intracellular)
   KEGG R01890

16. Phosphatidylserine 1-acylhydrolase, EC 3.1.1.32
   H2O + 3-sn-phosphatidyl-L-serine <-> 2-acyl-sn-glycero-3-phosphoserine + fatty acid anion  (intracellular)
   Genes: Ent638_3975
   KEGG R04034

17. Phosphatidylethanolamine 1-acylhydrolase, EC 3.1.1.32
   H2O + sn-glycero-3-phosphoethanolamine zwitterion <-> H(+) + fatty acid anion + 2-acyl-sn-glycero-3-phosphoethanolamine  (intracellular)
   Genes: Ent638_3975
   KEGG R02054

18. 1-Acyl-sn-glycero-3-phosphoethanolamine aldehydohydrolase, EC 3.1.1.5
   H2O + 1-acyl-sn-glycero-3-phosphoethanolamine <-> H(+) + sn-glycero-3-phosphoethanolamine zwitterion + fatty acid anion  (intracellular)
   Genes: Ent638_3971
   KEGG R03416

19. L-2-Lysophosphatidylethanolamine aldehydohydrolase, EC 3.1.1.5
   H2O + 2-acyl-sn-glycero-3-phosphoethanolamine <-> sn-glycero-3-phosphoethanolamine zwitterion + fatty acid anion  (intracellular)
   Genes: Ent638_3971
   KEGG R03417

20. R02744, EC 3.1.1.5
   H2O + 2-acylglycerophosphocholine <-> H(+) + L-alpha-glycerophosphocholine + fatty acid anion  (intracellular)
   Genes: Ent638_3971
   KEGG R02744, R02747

21. 1-Acyl-sn-glycero-3-phosphocholine acylhydrolase, EC 3.1.1.4, 3.1.1.5
   H2O + 1-acylglycerophosphocholine <-> L-alpha-glycerophosphocholine + fatty acid anion  (intracellular)
   Genes: Ent638_3971
   KEGG R02746, R07291

22. sn-Glycero-3-phosphocholine glycerophosphohydrolase, EC 3.1.4.2, 3.1.4.46
   H2O + L-alpha-glycerophosphocholine <-> H(+) + sn-glycerol 3-phosphate(2-) + choline  (intracellular)
   Genes: Ent638_3852
   KEGG R01030

23. ATP:choline phosphotransferase, EC 2.7.1.32
   H(+) + choline phosphate + ADP <-> ATP + choline  (intracellular)
   Genes: MetaCyc_GJC8_1159_MONOMER
   KEGG R01021

24. sn-Glycerol-3-phosphate:NAD+ 2-oxidoreductase, EC 1.1.1.261, 1.1.1.8, 1.1.1.94
   H(+) + NADH(2-) + glycerone phosphate <-> sn-glycerol 3-phosphate(2-) + NAD(+)  (intracellular)
   Genes: Ent638_0127
   KEGG R00842

25. sn-Glycerol-3-phosphate:NADP+ 2-oxidoreductase, EC 1.1.1.261, 1.1.1.94
   H(+) + NADPH + glycerone phosphate <-> NADP(+) + sn-glycerol 3-phosphate(2-)  (intracellular)
   Genes: Ent638_0127 or MetaCyc_GJC8_1968_MONOMER
   KEGG R00844

26. sn-Glycerol-3-phosphate:(acceptor) 2-oxidoreductase, EC 1.1.5.3, 1.1.99.5
   H(+) + sn-glycerol 3-phosphate(2-) + FAD <-> H(+) + FADH2 + glycerone phosphate  (intracellular)
   Genes: Ent638_2805 or Ent638_2806 or Ent638_2807 or Ent638_3835
   KEGG R00848

27. Phosphatidylglycerophosphate phosphohydrolase, EC 3.1.3.27
   H2O + 3-(3-sn-phosphatidyl)-sn-glycerol 1-phosphate <-> sn-glycerol 3-phosphate(2-) + phosphate  (intracellular)
   Genes: Ent638_2190
   KEGG R02029

28. CDP-diacylglycerol:sn-glycerol-3-phosphate 3-phosphatidyltransferase, EC 2.7.8.5
   H(+) + CMP + 3-(3-sn-phosphatidyl)-sn-glycerol 1-phosphate <-> a CDP-diacylglycerol + sn-glycerol 3-phosphate(2-)  (intracellular)
   Genes: Ent638_2499 or MetaCyc_GJC8_2093_MONOMER
   KEGG R01801

29. CDP-diacylglycerol:phosphatidylglycerol 3-phosphatidyltransferase, EC 2.7.8.-, 2.7.8.5
   H(+) + CMP + a cardiolipin <-> a CDP-diacylglycerol + sn-glycerol 3-phosphate(2-)  (intracellular)
   Genes: Ent638_1280 or Ent638_2295 or MetaCyc_GJC8_187_MONOMER
   KEGG R02030

30. R07390, EC 2.7.8.-
   alditol + a cardiolipin <-> 2 sn-glycerol 3-phosphate(2-)  (intracellular)
   Genes: Ent638_1280 or Ent638_2295 or MetaCyc_GJC8_187_MONOMER
   KEGG R07390

31. Phsophatidyl-L-serine carboxy-lyase, EC 4.1.1.65
   H(+) + 3-sn-phosphatidyl-L-serine <-> CO(2) + sn-glycero-3-phosphoethanolamine zwitterion  (intracellular)
   Genes: Ent638_0346
   KEGG R02055

32. 2-Acyl-sn-glycero-3-phosphoethanolamine O-acyltransferase, EC 2.3.1.40
   2-acyl-sn-glycero-3-phosphoethanolamine + acyl-[acyl-carrier protein] <-> sn-glycero-3-phosphoethanolamine zwitterion + holo-[acyl-carrier protein]  (intracellular)
   Genes: Ent638_3277
   KEGG R04864